# Cardiolipin Biosynthesis CL(i-13:0/20:0/i-20:0/22:0) (PW247988)

Organism: Homo sapiens
Category: Metabolic

## Summary
Cardiolipin (CL) is an important component of the inner mitochondrial membrane where it constitutes about 20% of the total lipid composition. It is essential for the optimal function of numerous enzymes that are involved in mitochondrial energy metabolism (Wikipedia). Cardiolipin biosynthesis occurs mainly in the mitochondria, but there also exists an alternative synthesis route for CDP-diacylglycerol that takes place in the endoplasmic reticulum. This second route may supplement this pathway. All membrane-localized enzymes are coloured dark green in the image. First, dihydroxyacetone phosphate (or glycerone phosphate) from glycolysis is used by the cytosolic enzyme glycerol-3-phosphate dehydrogenase [NAD(+)] to synthesize sn-glycerol 3-phosphate. Second, the mitochondrial outer membrane enzyme glycerol-3-phosphate acyltransferase esterifies an acyl-group to the sn-1 position of sn-glycerol 3-phosphate to form 1-acyl-sn-glycerol 3-phosphate (lysophosphatidic acid or LPA). Third, the enzyme 1-acyl-sn-glycerol-3-phosphate acyltransferase converts LPA into phosphatidic acid (PA or 1,2-diacyl-sn-glycerol 3-phosphate) by esterifying an acyl-group to the sn-2 position of the glycerol backbone. PA is then transferred to the inner mitochondrial membrane to continue cardiolipin synthesis. Fourth, magnesium-dependent phosphatidate cytidylyltransferase catalyzes the conversion of PA into CDP-diacylglycerol. Fifth, CDP-diacylglycerol--glycerol-3-phosphate 3-phosphatidyltransferase synthesizes phosphatidylglycerophosphate (PGP). Sixth, phosphatidylglycerophosphatase and protein-tyrosine phosphatase dephosphorylates PGP to form phosphatidylglycerol (PG). Last, cardiolipin synthase catalyzes the synthesis of cardiolipin by transferring a phosphatidyl group from a second CDP-diacylglycerol to PG. It requires a divalent metal cation cofactor.

## Reactions among these elements
1. Dihydroxyacetone phosphate + NADH => Glycerol 3-phosphate + NAD; catalyst: Glycerol-3-phosphate dehydrogenase [NAD(+)], cytoplasmic (GPD1)
2. Isotridecanoyl-CoA + Glycerol 3-phosphate => Coenzyme A + LysoPA(i-13:0/0:0); catalyst: Glycerol-3-phosphate acyltransferase (GPAM)

## Proteins
Glycerol-3-phosphate dehydrogenase [NAD(+)], cytoplasmic (GPD1, P21695); 1-Acyl-sn-glycerol-3-phosphate acyltransferase epsilon (AGPAT5, Q9NUQ2); Phosphatidate cytidylyltransferase 2 (CDS2, O95674); CDP-diacylglycerol--glycerol-3-phosphate 3-phosphatidyltransferase, mitochondrial (PGS1, Q32NB8); Phosphatidylglycerophosphatase and protein-tyrosine phosphatase 1 (PTPMT1, Q8WUK0); Cardiolipin synthase (CRLS1, Q9UJA2); Glycerol-3-phosphate acyltransferase

## Genes in the diagram
GPAM

## Metabolites
Coenzyme A; Cytidine monophosphate; Cytidine triphosphate; Dihydroxyacetone phosphate; Eicosanoyl-CoA; Glycerol 3-phosphate; Hydrogen Ion; Isotridecanoyl-CoA; LysoPA(i-13:0/0:0); NAD; NADH; PG(16:0/16:0); Phosphate; Pyrophosphate; Water

## References
PMID 16678169, PMID 21173190, PMID 22409430, PMID 16460752